KBase model GCF_000092865.1: Cofactor and Prosthetic Group Biosynthesis
Organism: Cellulomonas flavigena DSM 20109
4 reactions and 7 genes.
The model file names no subsystems; reactions are grouped by the subsystem or pathway that their identifiers have in BiGG, VMH, KEGG or MetaCyc, so a group may be only a fragment of its pathway.

1. 2C-methyl-D-erythritol 2,4 cyclodiphosphate dehydratase (rxn05293_c0)
   NADH + H+ + 2-C-methyl-D-erythritol2-4-cyclodiphosphate => H2O + NAD + 1-Hydroxy-2-methyl-2-butenyl 4-diphosphate  (cytosol)
   Genes: CFLA_RS07580

2. thiazole phosphate synthesis (rxn09310_c0)
   ATP + L-Tyrosine + L-Cysteine + 1-deoxy-D-xylulose5-phosphate => H2O + CO2 + PPi + AMP + L-Alanine + 2 H+ + 4-Methyl-5--2-phosphoethyl-thiazole + 4-Hydroxy-benzylalcohol  (cytosol)
   Genes: CFLA_RS15520 and CFLA_RS14875 and CFLA_RS02480 and CFLA_RS10545 and CFLA_RS05580 and CFLA_RS02475

3. S-adenosylmethione:2-demethylmenaquinone methyltransferase (rxn10094_c0)
   S-Adenosyl-L-methionine + 2-Demethylmenaquinone 8 => S-Adenosyl-homocysteine + H+ + Menaquinone 8  (cytosol)

4. 4-amino-2-methyl-5-phosphomethylpyrimidine synthetase (rxn08131_c0)
   H2O + NAD + AIR => NADH + 2 Formate + 4 H+ + 4-Amino-5-phosphomethyl-2-methylpyrimidine  (cytosol)

Genes: CFLA_RS07580, CFLA_RS15520, CFLA_RS14875, CFLA_RS02480, CFLA_RS10545, CFLA_RS05580, CFLA_RS02475